One subsystem of SRR22360833_bin.1 (ParkinsonLab/Chicken_microbiome), a genome-scale metabolic model of an organism or community that the file does not name: 5 reactions and 2 genes.

- Glucose-1-phosphate <=> D-glucose-6-phosphate in the cytosol. alpha-D-Glucose 1-phosphate 1,6-phosphomutase (EC 5.4.2.2, 2.7.5.1), encoded by k141_122075_6481_4970 or k141_46732_4164_2578. KEGG R08639; MetaNetX MNXR102548.
- Ribose 1-phosphate <=> ribose-5-phosphate in the cytosol. D-Ribose 1,5-phosphomutase (EC 5.4.2.2, 2.7.5.1), encoded by k141_122075_6481_4970 or k141_46732_4164_2578. MetaNetX MNXR106810.
- alpha-D-Hexose 1-phosphate <=> alpha-D-Hexose 6-phosphate in the cytosol. alpha-D-Hexose 1-phosphate 1,6-phosphomutase (EC 5.4.2.2, 2.7.5.1), encoded by k141_122075_6481_4970 or k141_46732_4164_2578. KEGG R03319; MetaNetX MNXR108091.
- Glucose-1-phosphate <=> beta-D-Glucose 6-phosphate in the cytosol. alpha-D-glucose 1,6-phosphomutase (EC 5.4.2.2, 2.7.5.1), encoded by k141_122075_6481_4970 or k141_46732_4164_2578.
- Ribose 1-phosphate <=> alpha-D-Ribose 5-phosphate in the cytosol. D-Ribose 1,5-phosphomutase (EC 5.4.2.2, 2.7.5.1), encoded by k141_122075_6481_4970 or k141_46732_4164_2578.

Subsystem: GDP-glucose biosynthesis